Vitamin B6 metabolism in Orientia tsutsugamushi
Subsystem of 784.27 (emmamglass/PATHGENN), a genome-scale metabolic model of Orientia tsutsugamushi. It holds 3 reactions and 2 genes.
The model file names no subsystems; reactions are grouped by the subsystem or pathway that their identifiers have in BiGG, VMH, KEGG or MetaCyc, so a group may be only a fragment of its pathway.
Gene identifiers with a prefix, such as rhj:HZY79_12550, appear to be sequence matches in KEGG and can belong to other species.

1. NAD-dependent threonine 4-phosphate dehydrogenase (rxn03951_c), EC 1.1.1.262
   4-(Phosphonooxy)-threonine + NAD <=> 2-Amino-3-oxo-4-phosphonooxybutyrate + NADH + H+  (cytosol)
   Genes: rhj:HZY79_12550

2. rxn05116 (rxn05116_c)
   H+ + 2-Amino-3-oxo-4-phosphonooxybutyrate => 3-Amino-2-oxopropyl phosphate + CO2  (cytosol)
   Genes: rhj:HZY79_12550

3. pyridoxine 5'-phosphate synthase (rxn04070_c), EC 2.6.99.2
   1-deoxy-D-xylulose5-phosphate + 3-Amino-2-oxopropyl phosphate => Pyridoxine phosphate + 2 H2O + Phosphate + H+  (cytosol)
   Genes: dps:DP1605